Membrane bioenergetics in Oceanobacillus picturae S1
Subsystem of EMBL GEMs Oceanobacillus picturae S1, a genome-scale metabolic model of Oceanobacillus picturae S1. It holds 3 reactions and 2 genes.
The model file names no subsystems; reactions are grouped by the subsystem or pathway that their identifiers have in BiGG, VMH, KEGG or MetaCyc, so a group may be only a fragment of its pathway.

reaction | equation | compartment | EC | gene rule | PMID
FMN reductase  NADPH dependent | FMN + H+ + Nicotinamide adenine dinucleotide phosphate - reduced => Nicotinamide adenine dinucleotide phosphate + Flavin mononucleotide reduced | cytosol | - | - | -
Menauinol oxidase  72 protons | 4 H+ [cytosol] + 0.5 O2 [cytosol] + Menaquinol 7 [cytosol] => H2O [cytosol] + 4 H+ [extracellular space] + Menaquinone 7 [cytosol] | several | - | - | -
NADH dehydrogenase  Menaquinone 7  no proton | H+ + Nicotinamide adenine dinucleotide - reduced + Menaquinone 7 => Nicotinamide adenine dinucleotide + Menaquinol 7 | cytosol | - | WP_036574670.1 or WP_036577728.1 | -

Genes: WP_036574670.1, WP_036577728.1